all_models_refined (auz107/DS_Lab): Alanine/aspartate and asparagine metabolism
Organism: Aspergillus oryzae
40 reactions and 27 genes.

reaction | equation | compartment | EC | gene rule | PMID
Aspartate transaminase | L-glutamate_C5H9NO4 + oxaloacetate_C4H4O5 ⇌ 2-oxoglutarate_C5H6O5 + L-aspartate_C4H7NO4 | several | - | AO090011000679 | -
Aspartate transaminase | L-glutamate_C5H9NO4 + oxaloacetate_C4H4O5 ⇌ 2-oxoglutarate_C5H6O5 + L-aspartate_C4H7NO4 | several | - | AO090003001171 | -
Aspartate transaminase | L-glutamate_C5H9NO4 + oxaloacetate_C4H4O5 ⇌ 2-oxoglutarate_C5H6O5 + L-aspartate_C4H7NO4 | several | - | AO090120000135 | -
Alanine aminotransferase | L-glutamate_C5H9NO4 + pyruvate_C3H4O3 ⇌ 2-oxoglutarate_C5H6O5 + L-alanine_C3H7NO2 | several | - | AO090003000164 | -
Aspartyl-tRNA synthetase | L-aspartate_C4H7NO4 + ATP_C10H16N5O13P3 + transfer RNA → AMP_C10H14N5O7P + L-aspartyl-tRNA(Asp) + diphosphate_H4O7P2 | several | - | AO090005000838 | -
Cysteine desulfurase | L-cysteine_C3H7NO2S + cysteine-[enzyme] → L-alanine_C3H7NO2 + S-sulfanylcysteine-[enzyme] | several | - | AO090020000619 | -
D-aspartate oxidase | D-aspartate_C4H7NO4 + H2O_H2O + oxygen → hydrogen peroxide_H2O2 + NH3_H3N + oxaloacetate_C4H4O5 | several | - | AO090026000714 | -
Asparagine synthetase | L-aspartate_C4H7NO4 + ATP_C10H16N5O13P3 + NH3_H3N → AMP_C10H14N5O7P + L-asparagine_C4H8N2O3 + diphosphate_H4O7P2 | several | - | AO090009000460 | -
Asparaginase | L-asparagine_C4H8N2O3 → L-aspartate_C4H7NO4 + NH3_H3N | several | - | AO090005000816 | -
Aspartate transaminase | L-glutamate_C5H9NO4 + oxaloacetate_C4H4O5 ⇌ 2-oxoglutarate_C5H6O5 + L-aspartate_C4H7NO4 | several | - | AO090120000135 | -
Aspartate transaminase | L-glutamate_C5H9NO4 + oxaloacetate_C4H4O5 ⇌ 2-oxoglutarate_C5H6O5 + L-aspartate_C4H7NO4 | several | - | AO090003000931 | -
Aspartate transaminase | L-glutamate_C5H9NO4 + oxaloacetate_C4H4O5 ⇌ 2-oxoglutarate_C5H6O5 + L-aspartate_C4H7NO4 | several | - | AO090012000899 | -
Alanine aminotransferase | L-glutamate_C5H9NO4 + pyruvate_C3H4O3 ⇌ 2-oxoglutarate_C5H6O5 + L-alanine_C3H7NO2 | several | - | AO090003000164 | -
Alanyl-tRNA synthetase | L-alanine_C3H7NO2 + ATP_C10H16N5O13P3 + transfer RNA → AMP_C10H14N5O7P + L-alanyl-tRNA(Ala) + diphosphate_H4O7P2 | several | - | AO090103000001 | -
Alanine racemase | D-alanine_C3H7NO2 ⇌ L-alanine_C3H7NO2 | several | - | ZY110993 | -
Asparagine synthase (glutamine-hydrolysing) | L-aspartate_C4H7NO4 + ATP_C10H16N5O13P3 + L-glutamine_C5H10N2O3 → AMP_C10H14N5O7P + L-asparagine_C4H8N2O3 + L-glutamate_C5H9NO4 + diphosphate_H4O7P2 | several | - | AO090023000896 | -
Asparaginase | L-asparagine_C4H8N2O3 → L-aspartate_C4H7NO4 + NH3_H3N | several | - | AO090003000216 | -
Asparagine synthase (glutamine-hydrolysing) | L-aspartate_C4H7NO4 + ATP_C10H16N5O13P3 + L-glutamine_C5H10N2O3 → AMP_C10H14N5O7P + L-asparagine_C4H8N2O3 + L-glutamate_C5H9NO4 + diphosphate_H4O7P2 | several | - | AO090103000353 | -
Asparaginyl-tRNA synthetase | L-asparagine_C4H8N2O3 + ATP_C10H16N5O13P3 + transfer RNA → AMP_C10H14N5O7P + L-asparaginyl-tRNA(Asn) + diphosphate_H4O7P2 | several | - | AO090001000680 | -
Asparagine synthase (glutamine-hydrolysing) | L-aspartate_C4H7NO4 + ATP_C10H16N5O13P3 + L-glutamine_C5H10N2O3 → AMP_C10H14N5O7P + L-asparagine_C4H8N2O3 + L-glutamate_C5H9NO4 + diphosphate_H4O7P2 | several | - | AO090120000180 | -
Aspartokinase | L-aspartate_C4H7NO4 + ATP_C10H16N5O13P3 → ADP_C10H15N5O10P2 + 4-phospho-L-aspartate_C4H8NO7P | several | - | AO090009000702 | -
Aspartate-semialdehyde dehydrogenase | 4-phospho-L-aspartate_C4H8NO7P + NADPH_C21H30N7O17P3 → L-aspartate 4-semialdehyde_C4H7NO3 + phosphate_H3O4P + NADP(+)_C21H28N7O17P3 | several | - | AO090020000314 | -
L-amino-acid oxidase | L-aspartate_C4H7NO4 + H2O_H2O + oxygen → hydrogen peroxide_H2O2 + NH3_H3N + oxaloacetate_C4H4O5 | several | - | AO090010000640 | -
L-amino-acid oxidase | L-aspartate_C4H7NO4 + H2O_H2O + oxygen → hydrogen peroxide_H2O2 + NH3_H3N + oxaloacetate_C4H4O5 | several | - | AO090010000405 | -
Aspartyl-tRNA synthetase | L-aspartate_C4H7NO4 + ATP_C10H16N5O13P3 + transfer RNA → AMP_C10H14N5O7P + L-aspartyl-tRNA(Asp) + diphosphate_H4O7P2 | several | - | AO090005000838 | -
Aspartyl-tRNA synthetase | L-aspartate_C4H7NO4 + ATP_C10H16N5O13P3 + transfer RNA → AMP_C10H14N5O7P + L-aspartyl-tRNA(Asp) + diphosphate_H4O7P2 | several | - | AO090026000603 | -
Aspartyl-tRNA synthetase | L-aspartate_C4H7NO4 + ATP_C10H16N5O13P3 + transfer RNA → AMP_C10H14N5O7P + L-aspartyl-tRNA(Asp) + diphosphate_H4O7P2 | several | - | AO090023000726 | -
Carnitine O-acyltransferase | lauroyl-CoA_C33H58N7O17P3S + carnitine_C7H15NO3 ⇌ dodecanoyl-carnitine + coenzyme A_C21H36N7O16P3S | several | - | AO090026000404 | -
Carnitine O-acyltransferase | myristoyl-CoA_C35H62N7O17P3S + carnitine_C7H15NO3 ⇌ myristoyl-carnitine_C21H42NO4 + coenzyme A_C21H36N7O16P3S | several | - | AO090026000404 | -
Carnitine O-acyltransferase | palmitoyl-CoA_C37H66N7O17P3S + carnitine_C7H15NO3 ⇌ palmitoyl-carnitine_C23H46NO4 + coenzyme A_C21H36N7O16P3S | several | - | AO090026000404 | -
Carnitine O-acyltransferase | stearoyl-CoA_C39H70N7O17P3S + carnitine_C7H15NO3 ⇌ stearoyl-carnitine_C25H50NO4 + coenzyme A_C21H36N7O16P3S | several | - | AO090026000404 | -
Carnitine O-acyltransferase | lauroyl-CoA_C33H58N7O17P3S + carnitine_C7H15NO3 ⇌ dodecanoyl-carnitine + coenzyme A_C21H36N7O16P3S | several | - | AO090001000295 | -
Carnitine O-acyltransferase | lauroyl-CoA_C33H58N7O17P3S + carnitine_C7H15NO3 ⇌ dodecanoyl-carnitine + coenzyme A_C21H36N7O16P3S | several | - | AO090026000404 | -
Carnitine O-acyltransferase | myristoyl-CoA_C35H62N7O17P3S + carnitine_C7H15NO3 ⇌ myristoyl-carnitine_C21H42NO4 + coenzyme A_C21H36N7O16P3S | several | - | AO090001000295 | -
Carnitine O-acyltransferase | myristoyl-CoA_C35H62N7O17P3S + carnitine_C7H15NO3 ⇌ myristoyl-carnitine_C21H42NO4 + coenzyme A_C21H36N7O16P3S | several | - | AO090026000404 | -
Carnitine O-acyltransferase | palmitoyl-CoA_C37H66N7O17P3S + carnitine_C7H15NO3 ⇌ palmitoyl-carnitine_C23H46NO4 + coenzyme A_C21H36N7O16P3S | several | - | AO090001000295 | -
Carnitine O-acyltransferase | palmitoyl-CoA_C37H66N7O17P3S + carnitine_C7H15NO3 ⇌ palmitoyl-carnitine_C23H46NO4 + coenzyme A_C21H36N7O16P3S | several | - | AO090026000404 | -
Carnitine O-acyltransferase | stearoyl-CoA_C39H70N7O17P3S + carnitine_C7H15NO3 ⇌ stearoyl-carnitine_C25H50NO4 + coenzyme A_C21H36N7O16P3S | several | - | AO090001000295 | -
Carnitine O-acyltransferase | stearoyl-CoA_C39H70N7O17P3S + carnitine_C7H15NO3 ⇌ stearoyl-carnitine_C25H50NO4 + coenzyme A_C21H36N7O16P3S | several | - | AO090026000404 | -
Asparaginyl-tRNA synthetase | L-asparagine_C4H8N2O3 + ATP_C10H16N5O13P3 + transfer RNA → AMP_C10H14N5O7P + L-asparaginyl-tRNA(Asn) + diphosphate_H4O7P2 | several | - | AO090005001286 | -

Genes: AO090011000679, AO090003001171, AO090120000135, AO090003000931, AO090012000899, AO090003000164, AO090020000619, AO090026000714, AO090005000816, AO090003000216, AO090023000896, AO090103000353, AO090120000180, AO090009000460, AO090020000314, AO090009000702, AO090026000404, AO090001000295, AO090010000640, AO090010000405, AO090103000001, AO090005000838, AO090026000603, AO090023000726, AO090005001286, AO090001000680, ZY110993